Folate metabolism in Acinetobacter baumannii ABNIH1
Subsystem of AGORA2 Acinetobacter baumannii ABNIH1, a genome-scale metabolic model of Acinetobacter baumannii ABNIH1, version 2.01. It holds 24 reactions and 22 genes.

- chorismate + L-glutamine -> 4-amino-4-deoxychorismate + L-glutamate in the cytosol. 4-amino-4-deoxychorismate synthase (EC 2.6.1.85), encoded by 992402.3.1620_21.peg or 992402.3.2177_22.peg or 992402.3.2178_22.peg.
- 4-amino-4-deoxychorismate -> 4-Aminobenzoate + H+ + Pyruvate in the cytosol. 4-aminobenzoate synthase (EC 4.1.3.38), encoded by 992402.3.1806.peg.
- 2-Amino-4-hydroxy-6-hydroxymethyl-7,8-dihydropteridine + 4-Aminobenzoate -> Dihydropteroate + H2O in the cytosol. dihydropteroate synthase (EC 2.5.1.15), encoded by ABNIH1_RS30095.
- ATP + Dihydropteroate + L-glutamate -> ADP + 7,8-Dihydrofolate + H+ + phosphate in the cytosol. dihydrofolate synthase (EC 6.3.2.12), encoded by 992402.3.72_11_19.peg.
- 7,8-Dihydrofolate + NADP+ <-> Folate + NADPH in the cytosol. dihydrofolate reductase (EC 1.5.1.3), encoded by ABNIH1_RS33245.
- 7,8-Dihydrofolate + H+ + NADPH <-> NADP+ + 5,6,7,8-Tetrahydrofolate in the cytosol. Dihydrofolate Reductase (EC 1.5.1.3), encoded by 992402.3.2541_12.peg or 992402.3.3042_12.peg.
- ATP + L-glutamate + 5,6,7,8-Tetrahydrofolate -> ADP + H+ + phosphate + Tetrahydrofolyl-[Glu](2) in the cytosol. TetrahydrofolateL-glutamate gamma-ligase (ADP-forming) (EC 6.3.2.17), encoded by 992402.3.72_11_19.peg.
- 2-Amino-4-hydroxy-6-hydroxymethyl-7,8-dihydropteridine diphosphate + 4-Aminobenzoate -> Dihydropteroate + Diphosphate in the cytosol. dihydropteroate synthase (EC 2.5.1.15), encoded by 992402.3.1927.peg.
- 10-Formyltetrahydrofolate + ATP + 4 L-glutamate -> 10-formyltetrahydrofolate-[Glu](5) + ADP + 3 H2O + H+ + phosphate in the cytosol. Folylpolyglutamate Synthetase (10Fthf) (EC 6.3.2.17), encoded by ABNIH1_RS20875 and ABNIH1_RS20875.
- 7,8-dihydroneopterin 3-triphosphate(4-) + 3 H2O -> Dihydroneopterin + 2 H+ + 3 phosphate in the cytosol. alkaline phosphatase (Dihydroneopterin) (EC 3.1.3.1), encoded by ABNIH1_RS33280.
- Dihydroneopterin -> 2-Amino-4-hydroxy-6-hydroxymethyl-7,8-dihydropteridine + glycolaldehyde in the cytosol. dihydroneopterin aldolase (EC 4.1.2.25), encoded by 992402.3.437_7.peg.
- 2-Amino-4-hydroxy-6-hydroxymethyl-7,8-dihydropteridine + ATP -> 2-Amino-4-hydroxy-6-hydroxymethyl-7,8-dihydropteridine diphosphate + AMP + H+ in the cytosol. 2-amino-4-hydroxy-6-hydroxymethyldihydropteridine diphosphokinase (EC 2.7.6.3), encoded by 992402.3.2664.peg or 992402.3.436.peg.
- meso-2,6-Diaminoheptanedioate + H2O + NADP+ <-> H+ + L-2-Amino-6-oxopimelate + NADPH + Ammonium in the cytosol. Meso-diaminopimelate D-dehydrogenase (EC 1.4.1.16), encoded by 992402.3.1876.peg.
- 7,8-dihydroneopterin 3-triphosphate(4-) + H2O -> Dihydroneopterin monophosphate + H+ + Diphosphate in the cytosol. Dihydroneopterin triphosphate pyrophosphatase (EC 3.6.1.-), no gene assigned.
- Dihydroneopterin monophosphate + H2O -> Dihydroneopterin + phosphate in the cytosol. Dihydroneopterin monophosphate dephosphorylase (EC 3.6.1.-), no gene assigned.
- 5-formyltetrahydrofolate(2-) + ATP -> ADP + 5,10-Methenyltetrahydrofolate + phosphate in the cytosol. 5-Formethyltetrahydrofolate Cyclo-Ligase (EC 6.3.3.2), encoded by ABNIH1_RS24470.
- H2O + 5,10-Methenyltetrahydrofolate <-> 10-Formyltetrahydrofolate + H+ in the cytosol. Methenyltetrahydrofolate Cyclohydrolase (EC 3.5.4.9), encoded by ABNIH1_RS30060 and ABNIH1_RS30060.
- 10-Formyltetrahydrofolate + H2O -> Formate + H+ + 5,6,7,8-Tetrahydrofolate in the cytosol. formyltetrahydrofolate deformylase (EC 3.5.1.10), encoded by ABNIH1_RS33215.
- 5,10-Methylenetetrahydrofolate + NADP+ <-> 5,10-Methenyltetrahydrofolate + NADPH in the cytosol. Methylenetetrahydrofolate Dehydrogenase (NADP) (EC 1.5.1.5), encoded by ABNIH1_RS30060 and ABNIH1_RS30060.
- 5-Methyltetrahydrofolate + NADP+ <-> 2 H+ + 5,10-Methylenetetrahydrofolate + NADPH in the cytosol. methylenetetrahydrofolate reductase NADPH2 (EC 1.5.1.20), encoded by ABNIH1_RS35360 or ABNIH1_RS23675.
- GTP + H2O -> Formamidopyrimidine nucleoside triphosphate in the cytosol. GTP 7, 8-8, 9-Dihydrolase (EC 3.5.4.16), encoded by ABNIH1_RS28670.
- Formamidopyrimidine nucleoside triphosphate + H2O -> 2,5-Diaminopyrimidine nucleoside triphosphate + Formate + H+ in the cytosol. Formamidopyrimidine Nucleoside Triphosphate 7, 8-8, 9-Dihydrolase (EC 3.5.4.16), encoded by ABNIH1_RS28670.
- 2,5-Diaminopyrimidine nucleoside triphosphate -> 2,5-Diamino-6-(5-triphosphoryl-3,4-trihydroxy-2-oxopentyl)- amino-4-oxopyrimidine in the cytosol. GTP 7, 8-8, 9-Dihydrolase (EC 3.5.4.16), encoded by ABNIH1_RS28670.
- 7,8-dihydroneopterin 3-triphosphate(4-) + H2O -> 2,5-Diamino-6-(5-triphosphoryl-3,4-trihydroxy-2-oxopentyl)- amino-4-oxopyrimidine in the cytosol. 2-Amino-4-Hydroxy-6- (Erythro-1, 2, 3-Trihydroxypropyl) Dihydropteridine Triphosphate 7, 8-8, 9-Dihydrolase (EC 3.5.4.16), encoded by ABNIH1_RS28670.